AGORA2 Salmonella enterica subsp enterica serovar Agona str 54 O 08: Phenylalanine metabolism
Organism: Salmonella enterica subsp enterica serovar Agona str 54 O 08
19 reactions and 30 genes.

1. 3-deoxy-D-arabino-heptulosonate 7-phosphate synthetase (DDPA), EC 4.1.2.15
   D-Erythrose 4-phosphate + Water + Phosphoenolpyruvate -> 2-Dehydro-3-deoxy-D-arabino-heptonate 7-phosphate + hydrogenphosphate  (cytosol)
   Genes: (SA54_RS17915 or SA54_RS18070 or SA54_RS12135) and unknown genes
   MetaNetX MNXR1486

2. 3-dehydroquinate synthase (DHQS), EC 4.2.3.4
   2-Dehydro-3-deoxy-D-arabino-heptonate 7-phosphate -> 3-Dehydroquinate + hydrogenphosphate  (cytosol)
   Genes: SA54_RS27545 or WP_000439824.1
   MetaNetX MNXR1594

3. 3-dehydroquinate dehydratase, irreversible (DHQTi), EC 4.2.1.10
   3-Dehydroquinate -> 3-Dehydroshikimate + Water  (cytosol)
   Genes: SA54_RS12080
   MetaNetX MNXR55233

4. shikimate dehydrogenase (SHK3Dr), EC 1.1.1.25
   3-Dehydroshikimate + proton + Nicotinamide adenine dinucleotide phosphate - reduced <-> Nicotinamide adenine dinucleotide phosphate + Shikimate  (cytosol)
   Genes: SA54_RS27590 or SA54_RS12075 or WP_000166709.1 or SA54_RS24595 or WP_000451196.1 or WP_000383488.1
   MetaNetX MNXR55917

5. shikimate:NAD+ 3-oxidoreductase (SHK3OR)
   Nicotinamide adenine dinucleotide + Shikimate <-> 3-Dehydroshikimate + proton + Nicotinamide adenine dinucleotide - reduced  (cytosol)
   Genes: WP_000383488.1

6. shikimate kinase (SHKK), EC 2.7.1.71
   ATP + Shikimate -> ADP + proton + Shikimate 5-phosphate  (cytosol)
   Genes: 1265626.3.4613_1.peg or 1265626.3.713_3.peg
   MetaNetX MNXR4842

7. 3-phosphoshikimate 1-carboxyvinyltransferase (PSCVT), EC 2.5.1.19
   Phosphoenolpyruvate + Shikimate 5-phosphate <-> 5-O-(1-Carboxyvinyl)-3-phosphoshikimate + hydrogenphosphate  (cytosol)
   Genes: 1265626.3.2904_6.peg
   MetaNetX MNXR4464

8. chorismate synthase (CHORS), EC 4.2.3.5
   5-O-(1-Carboxyvinyl)-3-phosphoshikimate -> chorismate + hydrogenphosphate  (cytosol)
   Genes: 1265626.3.612.peg
   MetaNetX MNXR1160

9. chorismate mutase (CHORM), EC 5.4.99.5
   chorismate -> Prephenate  (cytosol)
   Genes: 1265626.3.2472_10_13.peg or 1265626.3.2474_10_23.peg
   MetaNetX MNXR1159

10. L-arogenate aminotransferase (LAGAT)
   L-Arogenate + 2-Oxoglutarate <-> L-glutamate + Prephenate  (cytosol)
   Genes: WP_000581214.1 or SA54_RS13850

11. Phenylalanine Transaminase (PHETA1), EC 2.6.1.1, 2.6.1.42, 2.6.1.5, 2.6.1.57, 2.6.1.58, 2.6.1.9
   2-Oxoglutarate + L-phenylalanine <-> L-glutamate + keto-phenylpyruvate  (cytosol)
   Genes: 1265626.3.2383_16.peg or 1265626.3.2687_21.peg or 1265626.3.2924_21.peg or 1265626.3.3401_20.peg
   Rhea 25155; KEGG R00694; MetaNetX MNXR102631

12. L-arogenate:2-oxoglutarate aminotransferase (LARGNAT), EC 2.6.1.57
   L-Arogenate + Oxaloacetate <-> L-aspartate + Prephenate  (cytosol)
   Genes: 1265626.3.2383_16.peg or 1265626.3.2687_21.peg or 1265626.3.2924_21.peg or 1265626.3.3401_20.peg
   MetaNetX MNXR8691

13. prephenate dehydratase (PPNDH), EC 4.2.1.51
   proton + Prephenate -> Carbon dioxide + Water + keto-phenylpyruvate  (cytosol)
   Genes: 1265626.3.2472_10_13.peg
   MetaNetX MNXR4404

14. L-quinate:NADP+ 3-oxidoreductase (QUI3OR)
   Nicotinamide adenine dinucleotide phosphate + Quinate <-> 3-Dehydroquinate + proton + Nicotinamide adenine dinucleotide phosphate - reduced  (cytosol)
   Genes: WP_000383488.1

15. Quinate:NAD+ 5-oxidoreductase (QUI5OR)
   Nicotinamide adenine dinucleotide + Quinate <-> 3-Dehydroquinate + proton + Nicotinamide adenine dinucleotide - reduced  (cytosol)
   Genes: WP_000383488.1

16. 2-hydroxy-6-ketonona-2,4-dienedioic acid hydrolase (HKNDDH), EC 3.7.1.-
   Water + 2-Hydroxy-6-oxonona-2,4-diene-1,9-dioate -> proton + 2-Oxopent-4-enoate + Succinate  (cytosol)
   Genes: WP_001098923.1 or SA54_RS22290
   MetaNetX MNXR71753

17. 2-hydroxy-6-ketononotrienedioate hydrolase (HKNTDH), EC 3.7.1.14
   Water + 2-hydroxy-6-ketononatrienedioate -> Fumarate + proton + 2-Oxopent-4-enoate  (cytosol)
   Genes: WP_001098923.1 or SA54_RS22290
   MetaNetX MNXR79300

18. L-Phenylalanine Carboxy-Lyase (PHYCBOXL), EC 4.1.1.28, 4.1.1.53
   proton + L-phenylalanine -> Carbon dioxide + 2-phenylethanamine  (cytosol)
   Genes: SA54_RS23400 or WP_001005548.1
   Rhea 19720; KEGG R00699; MetaNetX MNXR102650

19. L-Phenylalanine ammonia-lyase (PhAL)
   L-phenylalanine <-> trans-Cinnamate + Ammonium  (cytosol)
   Genes: WP_001095229.1 or SA54_RS16755